Methionine and cysteine metabolism in Bacillus velezensis UCMB5036
Subsystem of AGORA2 Bacillus velezensis UCMB5036, a genome-scale metabolic model of Bacillus velezensis UCMB5036, version 2.01. It holds 28 reactions and 24 genes.

reaction | equation | compartment | EC | gene rule | PMID
AHSERL3: O-Acetyl-L-homoserine acetate-lyase | O-Acetyl-L-homoserine + Reduced thioredoxin + thiosulfate(2-) <-> Acetate + H+ + L-homocysteine + Sulfite + Oxidized thioredoxin | cytosol | 2.5.1.49 | Bacillus_velezensis_UCMB5036__.RAST.CDS.1141 | -
CYSS3r: cysteine synthase (Thiosulfate) | O-Acetyl-L-serine + Reduced thioredoxin + thiosulfate(2-) <-> Acetate + L-cysteine + H+ + Sulfite + Oxidized thioredoxin | cytosol | 2.5.1.47 | Bacillus_velezensis_UCMB5036__.RAST.CDS.77 or Bacillus_velezensis_UCMB5036__.RAST.CDS.2785 | -
CYSDS: Cysteine Desulfhydrase | L-cysteine + H2O -> Hydrogen sulfide + Ammonium + Pyruvate | cytosol | 4.4.1.1 | Bacillus_velezensis_UCMB5036__.RAST.CDS.2506 or (Bacillus_velezensis_UCMB5036__.RAST.CDS.1142 or Bacillus_velezensis_UCMB5036__.RAST.CDS.2908) | -
AHSERL2: O-acetylhomoserine (thiol)-lyase | O-Acetyl-L-homoserine + Hydrogen sulfide -> Acetate + H+ + L-homocysteine | cytosol | 2.5.1.49 | Bacillus_velezensis_UCMB5036__.RAST.CDS.1141 | -
CYSTS: Cystathionine Beta-Synthase | L-homocysteine + L-serine -> L-cystathionine + H2O | cytosol | 4.2.1.22 | Bacillus_velezensis_UCMB5036__.RAST.CDS.2507 | -
CYSTGL: Cystathionine G-Lyase | L-cystathionine + H2O -> 2-Oxobutanoate + L-cysteine + Ammonium | cytosol | 4.4.1.1 | Bacillus_velezensis_UCMB5036__.RAST.CDS.2506 | -
SHSL4r: O-succinylhomoserine lyase (elimination), reversible | H2O + O-Succinyl-L-homoserine <-> 2-Oxobutanoate + H+ + Ammonium + Succinate | cytosol | 4.2.99.9 | Bacillus_velezensis_UCMB5036__.RAST.CDS.1141 | -
SHSL1r: O-succinylhomoserine lyase reversible | L-cysteine + O-Succinyl-L-homoserine <-> L-cystathionine + H+ + Succinate | cytosol | 4.2.99.9 | Bacillus_velezensis_UCMB5036__.RAST.CDS.1141 | -
CYSTL: cystathionine b-lyase | L-cystathionine + H2O -> L-homocysteine + Ammonium + Pyruvate | cytosol | 4.4.1.8 | Bacillus_velezensis_UCMB5036__.RAST.CDS.1142 or Bacillus_velezensis_UCMB5036__.RAST.CDS.2908 | -
HCYSMT: homocysteine S-methyltransferase | S-Adenosyl-L-methionine + L-homocysteine -> S-Adenosyl-L-homocysteine + H+ + L-methionine | cytosol | 2.1.1.10 | Bacillus_velezensis_UCMB5036__.RAST.CDS.239 | -
5MTHCYST: Methyltransferase | 5 Methyltetrahydropteroyltri L glutamate + S-Adenosyl-L-homocysteine + H+ <-> S-Adenosyl-L-methionine + Tetrahydropteroyltri L glutamate | cytosol | 2.1.1.- | Bacillus_velezensis_UCMB5036__.RAST.CDS.1293 | -
AMETDNAMT: S-Adenosyl-L-methionine DNA cytosine-5--methyltransferase | S-Adenosyl-L-methionine + DNA cytosine -> S-Adenosyl-L-homocysteine + DNA 5-methylcytosine + H+ | cytosol | - | Bacillus_velezensis_UCMB5036__.RAST.CDS.2509 | -
AHCYSNS_r: S-adenosylhomocysteine nucleosidase reversible | S-Adenosyl-L-homocysteine + H2O <-> Adenine + S-Ribosyl-L-homocysteine | cytosol | 3.2.2.9 | Bacillus_velezensis_UCMB5036__.RAST.CDS.2508 and Bacillus_velezensis_UCMB5036__.RAST.CDS.2508 | -
RHCCE: S-ribosylhomocysteine cleavage enzyme | S-Ribosyl-L-homocysteine -> 4,5-dihydroxy-2,3-pentanedione + L-homocysteine | cytosol | 4.4.1.21 | Bacillus_velezensis_UCMB5036__.RAST.CDS.2844 | -
HCYSMT2: Homocysteine Methyltransferase | L-homocysteine + S-Methyl-L-methionine -> H+ + 2 L-methionine | cytosol | 2.1.1.10 | Bacillus_velezensis_UCMB5036__.RAST.CDS.239 | -
METAT: Methionine Adenosyltransferase | ATP + H2O + L-methionine -> S-Adenosyl-L-methionine + phosphate + Diphosphate | cytosol | 2.5.1.6 | Bacillus_velezensis_UCMB5036__.RAST.CDS.2832 | -
METSOXR1r: L-methionine-S-oxide reductase, reversible | L-Methionine Sulfoxide + Reduced thioredoxin <-> H2O + L-methionine + Oxidized thioredoxin | cytosol | 1.8.4.13, 1.8.4.14 | Bacillus_velezensis_UCMB5036__.RAST.CDS.2018 | -
MTHPTGHM: 5 methyltetrahydropteroyltriglutamate homocysteine S methyltransferase | 5 Methyltetrahydropteroyltri L glutamate + L-homocysteine -> L-methionine + Tetrahydropteroyltri L glutamate | cytosol | 2.1.1.14 | Bacillus_velezensis_UCMB5036__.RAST.CDS.1293 | -
METB1: O-Acetyl-L-homoserine succinate-lyase (adding cysteine) | O-Acetyl-L-homoserine + L-cysteine -> Acetate + L-cystathionine + H+ | cytosol | 2.5.1.48 | Bacillus_velezensis_UCMB5036__.RAST.CDS.1141 | -
CYSS: cysteine synthase | O-Acetyl-L-serine + Hydrogen sulfide -> Acetate + L-cysteine + H+ | cytosol | 2.5.1.47 | Bacillus_velezensis_UCMB5036__.RAST.CDS.77 or Bacillus_velezensis_UCMB5036__.RAST.CDS.2785 | -
HKMPPI: 2-Hydroxy-3-keto-5-methylthiopentenyl-1-phosphate isomerase | 2-Hydroxy-3-keto-5-methylthiopentenyl-1-phosphate -> 2,3-diketo-5-methylthio-1-phosphopentane | cytosol | 5.3.2.5 | Bacillus_velezensis_UCMB5036__.RAST.CDS.1331 | -
DKMPPD3: Acireductone Synthase (Homo Sapiens) | 2,3-diketo-5-methylthio-1-phosphopentane + H2O -> 1,2-Dihydroxy-5-(Methylthio)Pent-1-En-3-One + H+ + phosphate | cytosol | - | Bacillus_velezensis_UCMB5036__.RAST.CDS.1332 | -
DKMPPD2: Acireductone Dixoygenase 1 (Homo Sapiens) | 1,2-Dihydroxy-5-(Methylthio)Pent-1-En-3-One + O2 -> 2-keto-4-methylthiobutyrate + Formate + H+ | cytosol | - | Bacillus_velezensis_UCMB5036__.RAST.CDS.1334 | -
UNK3: 2-keto-4-methylthiobutyrate transamination | 2-keto-4-methylthiobutyrate + L-glutamate -> 2-Oxoglutarate + L-methionine | cytosol | 2.6.1.5, 2.6.1.57 | Bacillus_velezensis_UCMB5036__.RAST.CDS.3582 or Bacillus_velezensis_UCMB5036__.RAST.CDS.1330 | -
HSST: homoserine O-succinyltransferase | L-homoserine + Succinyl-CoA -> CoA + O-Succinyl-L-homoserine | cytosol | 2.3.1.46 | Bacillus_velezensis_UCMB5036__.RAST.CDS.2037 | -
RE3009C | Phosphoadenosine phosphosulfate + Reduced thioredoxin -> 2 H+ + adenosine 3,5-bismonophosphate(4-) + Sulfite + Oxidized thioredoxin | cytosol | - | Bacillus_velezensis_UCMB5036__.RAST.CDS.1547 and Bacillus_velezensis_UCMB5036__.RAST.CDS.1547 | -
SERATi: Serine acetyltransferase (EC 2.3.1.30) | Acetyl-CoA + L-serine -> O-Acetyl-L-serine + CoA | cytosol | 2.3.1.30 | Bacillus_velezensis_UCMB5036__.RAST.CDS.97 | -
r0060: L-Serine Ammonia-Lyase Ec:4.3.1.17 | L-serine -> Ammonium + Pyruvate | cytosol | 4.3.1.17 | Bacillus_velezensis_UCMB5036__.RAST.CDS.1576 and Bacillus_velezensis_UCMB5036__.RAST.CDS.1577 | -